De Novo Triacylglycerol Biosynthesis TG(8:0/i-24:0/i-14:0) (PW147814)

Organism: Mus musculus
Category: Metabolic
Propagated by homology from PW038758

Reactions among these elements
1. Dihydroxyacetone phosphate + NADH => Glycerol 3-phosphate + NAD; enzyme: Glycerol-3-phosphate dehydrogenase [NAD(+)], cytoplasmic (Gpd1)
2. Octanoyl-CoA + Glycerol 3-phosphate => Coenzyme A + LysoPA(8:0/0:0); enzyme: Glycerol-3-phosphate acyltransferase (Gpam)
3. LysoPA(8:0/0:0) + Isotetracosanoyl-CoA => Coenzyme A + PA(8:0/i-24:0); enzyme: 1-Acyl-sn-glycerol-3-phosphate acyltransferase (Agpat2)
4. PA(8:0/i-24:0) + Water => DG(8:0/i-24:0/0:0) + Phosphate; enzyme: Phosphatidate phosphatase (Lpin1)
5. DG(8:0/i-24:0/0:0) + Isotetradecanoyl-CoA => TG(8:0/i-24:0/i-14:0) + Coenzyme A; enzyme: Diacylglycerol O-acyltransferase

Proteins
Glycerol-3-phosphate dehydrogenase [NAD(+)], cytoplasmic (Gpd1, P13707)

Metabolites
Coenzyme A; DG(8:0/i-24:0/0:0); Dihydroxyacetone phosphate; Glycerol 3-phosphate; Hydrogen Ion; Isotetracosanoyl-CoA; Isotetradecanoyl-CoA; LysoPA(8:0/0:0); NAD; NADH; Octanoyl-CoA; PA(8:0/i-24:0); Phosphate; TG(8:0/i-24:0/i-14:0); Water

Summary
A triglyceride (TG, triacylglycerol, TAG, or triacylglyceride) is an ester derived from glycerol and three fatty acids. Triglycerides are the main constituents of body fat in humans and other animals, as well as vegetable fat. They are also present in the blood to enable the bidirectional transference of adipose fat and blood glucose from the liver, and are a major component of human skin oils. (Wikipedia) De novo biosynthesis of triglycerides is also known as the phosphatidic acid pathway, and it is mainly associated with the liver and adipose tissue. All membrane-localized enzymes are coloured dark green in the image. First, dihydroxyacetone phosphate (or glycerone phosphate) from glycolysis is used by the cytosolic enzyme glycerol-3-phosphate dehydrogenase [NAD(+)] to synthesize sn-glycerol 3-phosphate. Second, the mitochondrial outer membrane enzyme glycerol-3-phosphate acyltransferase esterifies an acyl-group to the sn-1 position of sn-glycerol 3-phosphate to form 1-acyl-sn-glycerol 3-phosphate (lysophosphatidic acid or LPA). The next three steps are localized to the endoplasmic reticulum membrane. The enzyme 1-acyl-sn-glycerol-3-phosphate acyltransferase converts LPA into phosphatidic acid (1,2-diacyl-sn-glycerol 3-phosphate) by esterifying an acyl-group to the sn-2 position of the glycerol backbone. Next, magnesium-dependent phosphatidate phosphatase catalyzes the conversion of phosphatidic acid into diacylglycerol. Last, the enzyme diacylglycerol O-acyltransferase synthesizes triacylglycerol from diacylglycerol and a fatty acyl-CoA.